Cardiolipin Biosynthesis CL(18:1(9Z)/20:5(5Z,8Z,11Z,14Z,17Z)/22:5(7Z,10Z,13Z,16Z,19Z)/18:2(9Z,12Z)) (SMP0293327, PW298952)

Organism: Mus musculus
Category: Metabolite Pathway / Metabolic
Propagated by homology from PW217581

Description:
Cardiolipin (CL) is an important component of the inner mitochondrial membrane where it constitutes about 20% of the total lipid composition. It is essential for the optimal function of numerous enzymes that are involved in mitochondrial energy metabolism (Wikipedia). Cardiolipin biosynthesis occurs mainly in the mitochondria, but there also exists an alternative synthesis route for CDP-diacylglycerol that takes place in the endoplasmic reticulum. This second route may supplement this pathway. All membrane-localized enzymes are coloured dark green in the image. First, dihydroxyacetone phosphate (or glycerone phosphate) from glycolysis is used by the cytosolic enzyme glycerol-3-phosphate dehydrogenase [NAD(+)] to synthesize sn-glycerol 3-phosphate. Second, the mitochondrial outer membrane enzyme glycerol-3-phosphate acyltransferase esterifies an acyl-group to the sn-1 position of sn-glycerol 3-phosphate to form 1-acyl-sn-glycerol 3-phosphate (lysophosphatidic acid or LPA). Third, the enzyme 1-acyl-sn-glycerol-3-phosphate acyltransferase converts LPA into phosphatidic acid (PA or 1,2-diacyl-sn-glycerol 3-phosphate) by esterifying an acyl-group to the sn-2 position of the glycerol backbone. PA is then transferred to the inner mitochondrial membrane to continue cardiolipin synthesis. Fourth, magnesium-dependent phosphatidate cytidylyltransferase catalyzes the conversion of PA into CDP-diacylglycerol. Fifth, CDP-diacylglycerol--glycerol-3-phosphate 3-phosphatidyltransferase synthesizes phosphatidylglycerophosphate (PGP). Sixth, phosphatidylglycerophosphatase and protein-tyrosine phosphatase dephosphorylates PGP to form phosphatidylglycerol (PG). Last, cardiolipin synthase catalyzes the synthesis of cardiolipin by transferring a phosphatidyl group from a second CDP-diacylglycerol to PG. It requires a divalent metal cation cofactor.

Reactions among these elements:
1. Dihydroxyacetone phosphate + NADH => Glycerol 3-phosphate + NAD; catalysed by Glycerol-3-phosphate dehydrogenase [NAD(+)], cytoplasmic (Gpd1)
2. CDP-DG(18:1(9Z)/20:5(5Z,8Z,11Z,14Z,17Z)) + Glycerol 3-phosphate => PGP(18:1(9Z)/20:5(5Z,8Z,11Z,14Z,17Z)) + Cytidine monophosphate; catalysed by CDP-diacylglycerol--glycerol-3-phosphate 3-phosphatidyltransferase, mitochondrial
3. Oleoyl-CoA + Glycerol 3-phosphate => Coenzyme A + LysoPA(18:1(9Z)/0:0); catalysed by Glycerol-3-phosphate acyltransferase (Gpam), glycerol-3-phosphate acyltransferase
4. LysoPA(18:1(9Z)/0:0) + Eicosapentaenoyl-CoA => Coenzyme A + PA(18:1(9Z)/20:5(5Z,8Z,11Z,14Z,17Z)); catalysed by 1-Acyl-sn-glycerol-3-phosphate acyltransferase epsilon

Proteins:
Glycerol-3-phosphate dehydrogenase [NAD(+)], cytoplasmic (Gpd1, P13707); Glycerol-3-phosphate dehydrogenase [NAD(+)], cytoplasmic (Gpd1, Q5DTS5); 1-Acyl-sn-glycerol-3-phosphate acyltransferase epsilon (Agpat5, Q9D1E8); 1-acyl-sn-glycerol-3-phosphate acyltransferase epsilon (Agpat5, Q8CGN6); Phosphatidate cytidylyltransferase 2 (Cds2, Q99L43); Phosphatidate cytidylyltransferase 2 (Cds2, Q6NSU1); CDP-diacylglycerol--glycerol-3-phosphate 3-phosphatidyltransferase, mitochondrial (Pgs1, Q8BHF7); CDP-diacylglycerol--glycerol-3-phosphate 3-phosphatidyltransferase, mitochondrial (Pgs1, Q8R4R7); Phosphatidylglycerophosphatase and protein-tyrosine phosphatase 1 (Ptpmt1, Q66GT5); Phosphatidylglycerophosphatase and protein-tyrosine phosphatase 1 (Ptpmt1, Q9D622); Glycerol-3-phosphate acyltransferase; Cardiolipin synthase

Genes in the diagram:
Gpam, Crls1

Metabolites:
CDP-DG(18:1(9Z)/20:5(5Z,8Z,11Z,14Z,17Z)); CDP-DG(22:5(7Z,10Z,13Z,16Z,19Z)/18:2(9Z,12Z)); Coenzyme A; Cytidine monophosphate; Cytidine triphosphate; Dihydroxyacetone phosphate; Eicosapentaenoyl-CoA; Glycerol 3-phosphate; Hydrogen Ion; LysoPA(18:1(9Z)/0:0); NAD; NADH; Oleoyl-CoA; PA(18:1(9Z)/20:5(5Z,8Z,11Z,14Z,17Z)); PG(16:0/16:0); PGP(18:1(9Z)/20:5(5Z,8Z,11Z,14Z,17Z)); Phosphate; Pyrophosphate; Water

References:
PMID 3027100, PMID 3755721, PMID 3015943, PMID 1721057, PMID 16682971, PMID 16141072